# Cardiolipin Biosynthesis CL(10:0/20:0/20:0/24:0) (SMP0178973, PW180665)

Organism: Homo sapiens
Category: Metabolite Pathway / Metabolic

## Summary
Cardiolipin (CL) is an important component of the inner mitochondrial membrane where it constitutes about 20% of the total lipid composition. It is essential for the optimal function of numerous enzymes that are involved in mitochondrial energy metabolism (Wikipedia). Cardiolipin biosynthesis occurs mainly in the mitochondria, but there also exists an alternative synthesis route for CDP-diacylglycerol that takes place in the endoplasmic reticulum. This second route may supplement this pathway. All membrane-localized enzymes are coloured dark green in the image. First, dihydroxyacetone phosphate (or glycerone phosphate) from glycolysis is used by the cytosolic enzyme glycerol-3-phosphate dehydrogenase [NAD(+)] to synthesize sn-glycerol 3-phosphate. Second, the mitochondrial outer membrane enzyme glycerol-3-phosphate acyltransferase esterifies an acyl-group to the sn-1 position of sn-glycerol 3-phosphate to form 1-acyl-sn-glycerol 3-phosphate (lysophosphatidic acid or LPA). Third, the enzyme 1-acyl-sn-glycerol-3-phosphate acyltransferase converts LPA into phosphatidic acid (PA or 1,2-diacyl-sn-glycerol 3-phosphate) by esterifying an acyl-group to the sn-2 position of the glycerol backbone. PA is then transferred to the inner mitochondrial membrane to continue cardiolipin synthesis. Fourth, magnesium-dependent phosphatidate cytidylyltransferase catalyzes the conversion of PA into CDP-diacylglycerol. Fifth, CDP-diacylglycerol--glycerol-3-phosphate 3-phosphatidyltransferase synthesizes phosphatidylglycerophosphate (PGP). Sixth, phosphatidylglycerophosphatase and protein-tyrosine phosphatase dephosphorylates PGP to form phosphatidylglycerol (PG). Last, cardiolipin synthase catalyzes the synthesis of cardiolipin by transferring a phosphatidyl group from a second CDP-diacylglycerol to PG. It requires a divalent metal cation cofactor.

## Reactions among these elements
1. Dihydroxyacetone phosphate + NADH => Glycerol 3-phosphate + NAD; catalyst: Glycerol-3-phosphate dehydrogenase [NAD(+)], cytoplasmic (GPD1)
2. Decanoyl-CoA + Glycerol 3-phosphate => Coenzyme A + LysoPA(10:0/0:0); catalyst: Glycerol-3-phosphate acyltransferase (GPAM), glycerol-3-phosphate acyltransferase
3. LysoPA(10:0/0:0) + Eicosanoyl-CoA => Coenzyme A + PA(10:0/20:0); catalyst: 1-Acyl-sn-glycerol-3-phosphate acyltransferase epsilon

## Proteins
Glycerol-3-phosphate dehydrogenase [NAD(+)], cytoplasmic (GPD1, P21695); 1-Acyl-sn-glycerol-3-phosphate acyltransferase epsilon (AGPAT5, Q9NUQ2); Phosphatidate cytidylyltransferase 2 (CDS2, O95674); CDP-diacylglycerol--glycerol-3-phosphate 3-phosphatidyltransferase, mitochondrial (PGS1, Q32NB8); Phosphatidylglycerophosphatase and protein-tyrosine phosphatase 1 (PTPMT1, Q8WUK0); Cardiolipin synthase (CRLS1, Q9UJA2); Glycerol-3-phosphate acyltransferase

## Genes in the diagram
GPAM

## Metabolites
CDP-DG(10:0/20:0); CDP-DG(20:0/24:0); Coenzyme A; Cytidine monophosphate; Cytidine triphosphate; Decanoyl-CoA; Dihydroxyacetone phosphate; Eicosanoyl-CoA; Glycerol 3-phosphate; Hydrogen Ion; LysoPA(10:0/0:0); NAD; NADH; PA(10:0/20:0); PG(16:0/16:0); PGP(10:0/20:0); Phosphate; Pyrophosphate; Water

## References
PMID 16678169, PMID 21173190, PMID 22409430, PMID 18238778, PMID 24549054, PMID 7772607, PMID 14702039, PMID 17974005